Xenobiotic tolerance in an organism or community that the file does not name
Subsystem of bin_38 (msysbio/microbetag), a genome-scale metabolic model of an organism or community that the file does not name. It holds 9 reactions and 4 genes.
The model file names no subsystems; reactions are grouped by the subsystem or pathway that their identifiers have in BiGG, VMH, KEGG or MetaCyc, so a group may be only a fragment of its pathway.

1. TNT nitroreductase 4 Hydroxylamino 2 6 dinitrotoluene (TNTR1)
   H+ + 2 NADPH + 2 4 6 Trinitrotoluene → 4 Hydroxylamino 2 6 dinitrotoluene + H2O + 2 NADP+  (cytosol)
   Genes: scnpilot_p_inoc_scaffold_43_250237_251331__

2. 2 4 6 dinitrotoluene meisenheimer dihydrideTNT derived hydroxylamines condensation (TNTHAC1)
   4 Hydroxylamino 2 6 dinitrotoluene + 2 4 6 trinitrotoluene Meisenheimer dihydride complex → N N bis 3 5 dinitrotolyl amine + H2O + Nitrite  (cytosol)
   Genes: none (spontaneous)

3. N N bis 3 5 dinitrotolyl  amine extrusion pump (DNTAep)
   N N bis 3 5 dinitrotolyl amine [cytosol] + H+ [periplasm] → N N bis 3 5 dinitrotolyl amine [extracellular space] + H+ [cytosol]
   Genes: scnpilot_p_inoc_scaffold_485_113937_115367__ and scnpilot_p_inoc_scaffold_485_116162_119332__ and scnpilot_p_inoc_scaffold_485_119443_120657__

4. TNT nitroreductase 2 Hydroxylamino 4 6 dinitrotoluene (TNTR2)
   H+ + 2 NADPH + 2 4 6 Trinitrotoluene → 2 Hydroxylamino 4 6 dinitrotoluene + H2O + 2 NADP+  (cytosol)
   Genes: scnpilot_p_inoc_scaffold_43_250237_251331__

5. 2 4 6 dinitrotoluene meisenheimer dihydrideTNT derived hydroxylamines condensation (TNTHAC2)
   2 Hydroxylamino 4 6 dinitrotoluene + 2 4 6 trinitrotoluene Meisenheimer dihydride complex → N 2 methyl 3 5 dinitrophenyl 4 methyl 3 5 dinitroaniline + H2O + Nitrite  (cytosol)
   Genes: none (spontaneous)

6. N  2 methyl 3 5 dinitrophenyl  4 methyl 3 5 dinitroaniline extrusion pump (MDNTHAep)
   N 2 methyl 3 5 dinitrophenyl 4 methyl 3 5 dinitroaniline [cytosol] + H+ [periplasm] → N 2 methyl 3 5 dinitrophenyl 4 methyl 3 5 dinitroaniline [extracellular space] + H+ [cytosol]
   Genes: scnpilot_p_inoc_scaffold_485_113937_115367__ and scnpilot_p_inoc_scaffold_485_116162_119332__ and scnpilot_p_inoc_scaffold_485_119443_120657__

7. TNT nitroreductase Meisenheimer monohydride complex forming (TNTR3)
   H+ + NADPH + 2 2 4 6 Trinitrotoluene → NADP+ + 2 2 4 6 Trinitrotoluene Meisenheimer monohydride complex  (cytosol)

8. TNT nitroreductase Meisenheimer dihydride complex forming (TNTR4)
   H+ + NADPH + 2 2 4 6 Trinitrotoluene Meisenheimer monohydride complex → NADP+ + 2 2 4 6 trinitrotoluene Meisenheimer dihydride complex  (cytosol)

9. 2 4 6 trinitrotoluene extrusion pump (TNTep)
   H+ [periplasm] + 2 4 6 Trinitrotoluene [cytosol] → H+ [cytosol] + 2 4 6 Trinitrotoluene [extracellular space]
   Genes: scnpilot_p_inoc_scaffold_485_113937_115367__ and scnpilot_p_inoc_scaffold_485_116162_119332__ and scnpilot_p_inoc_scaffold_485_119443_120657__